Cardiolipin Biosynthesis CL(18:1(9Z)/22:5(7Z,10Z,13Z,16Z,19Z)/16:1(9Z)/18:1(9Z)) (SMP0293560)

Organism: Mus musculus
Category: Metabolite Pathway / Metabolic

Summary
Cardiolipin (CL) is an important component of the inner mitochondrial membrane where it constitutes about 20% of the total lipid composition. It is essential for the optimal function of numerous enzymes that are involved in mitochondrial energy metabolism (Wikipedia). Cardiolipin biosynthesis occurs mainly in the mitochondria, but there also exists an alternative synthesis route for CDP-diacylglycerol that takes place in the endoplasmic reticulum. This second route may supplement this pathway. All membrane-localized enzymes are coloured dark green in the image. First, dihydroxyacetone phosphate (or glycerone phosphate) from glycolysis is used by the cytosolic enzyme glycerol-3-phosphate dehydrogenase [NAD(+)] to synthesize sn-glycerol 3-phosphate. Second, the mitochondrial outer membrane enzyme glycerol-3-phosphate acyltransferase esterifies an acyl-group to the sn-1 position of sn-glycerol 3-phosphate to form 1-acyl-sn-glycerol 3-phosphate (lysophosphatidic acid or LPA). Third, the enzyme 1-acyl-sn-glycerol-3-phosphate acyltransferase converts LPA into phosphatidic acid (PA or 1,2-diacyl-sn-glycerol 3-phosphate) by esterifying an acyl-group to the sn-2 position of the glycerol backbone. PA is then transferred to the inner mitochondrial membrane to continue cardiolipin synthesis. Fourth, magnesium-dependent phosphatidate cytidylyltransferase catalyzes the conversion of PA into CDP-diacylglycerol. Fifth, CDP-diacylglycerol--glycerol-3-phosphate 3-phosphatidyltransferase synthesizes phosphatidylglycerophosphate (PGP). Sixth, phosphatidylglycerophosphatase and protein-tyrosine phosphatase dephosphorylates PGP to form phosphatidylglycerol (PG). Last, cardiolipin synthase catalyzes the synthesis of cardiolipin by transferring a phosphatidyl group from a second CDP-diacylglycerol to PG. It requires a divalent metal cation cofactor.

Reactions among these elements
1. Dihydroxyacetone phosphate + NADH => Glycerol 3-phosphate + NAD; enzyme: Glycerol-3-phosphate dehydrogenase [NAD(+)], cytoplasmic (Gpd1)
2. Oleoyl-CoA + Glycerol 3-phosphate => Coenzyme A + LysoPA(18:1(9Z)/0:0); enzyme: Glycerol-3-phosphate acyltransferase (Gpam), glycerol-3-phosphate acyltransferase
3. LysoPA(18:1(9Z)/0:0) + Clupanodonoyl-CoA => PA(18:1(9Z)/22:5(7Z,10Z,13Z,16Z,19Z)) + Coenzyme A; enzyme: 1-Acyl-sn-glycerol-3-phosphate acyltransferase epsilon (Agpat5)
4. Cytidine triphosphate + PA(18:1(9Z)/22:5(7Z,10Z,13Z,16Z,19Z)) => Pyrophosphate + CDP-DG(18:1(9Z)/22:5(7Z,10Z,13Z,16Z,19Z)); enzyme: Phosphatidate cytidylyltransferase 2 (Cds2)
5. CDP-DG(18:1(9Z)/22:5(7Z,10Z,13Z,16Z,19Z)) + Glycerol 3-phosphate => PGP(18:1(9Z)/22:5(7Z,10Z,13Z,16Z,19Z)) + Cytidine monophosphate; enzyme: CDP-diacylglycerol--glycerol-3-phosphate 3-phosphatidyltransferase, mitochondrial (Pgs1)

Proteins
Glycerol-3-phosphate dehydrogenase [NAD(+)], cytoplasmic (Gpd1, P13707); Glycerol-3-phosphate dehydrogenase [NAD(+)], cytoplasmic (Gpd1, Q5DTS5); 1-Acyl-sn-glycerol-3-phosphate acyltransferase epsilon (Agpat5, Q9D1E8); 1-acyl-sn-glycerol-3-phosphate acyltransferase epsilon (Agpat5, Q8CGN6); Phosphatidate cytidylyltransferase 2 (Cds2, Q99L43); Phosphatidate cytidylyltransferase 2 (Cds2, Q6NSU1); CDP-diacylglycerol--glycerol-3-phosphate 3-phosphatidyltransferase, mitochondrial (Pgs1, Q8BHF7); CDP-diacylglycerol--glycerol-3-phosphate 3-phosphatidyltransferase, mitochondrial (Pgs1, Q8R4R7); Phosphatidylglycerophosphatase and protein-tyrosine phosphatase 1 (Ptpmt1, Q66GT5); Phosphatidylglycerophosphatase and protein-tyrosine phosphatase 1 (Ptpmt1, Q9D622); Glycerol-3-phosphate acyltransferase; Cardiolipin synthase

Genes in the diagram
Gpam, Crls1

Metabolites
CDP-DG(16:1(9Z)/18:1(9Z)); CDP-DG(18:1(9Z)/22:5(7Z,10Z,13Z,16Z,19Z)); Clupanodonoyl-CoA; Coenzyme A; Cytidine monophosphate; Cytidine triphosphate; Dihydroxyacetone phosphate; Glycerol 3-phosphate; Hydrogen Ion; LysoPA(18:1(9Z)/0:0); NAD; NADH; Oleoyl-CoA; PA(18:1(9Z)/22:5(7Z,10Z,13Z,16Z,19Z)); PG(16:0/16:0); PGP(18:1(9Z)/22:5(7Z,10Z,13Z,16Z,19Z)); Phosphate; Pyrophosphate; Water

References
PMID 3027100, PMID 3755721, PMID 3015943, PMID 1721057, PMID 16682971, PMID 16141072